Valine, leucine and isoleucine degradation in an organism or community that the file does not name
Subsystem of bin_15_metaspades (gzampieri/coco_paper), a genome-scale metabolic model of an organism or community that the file does not name. It holds 6 reactions and 1 gene.
The model file names no subsystems; reactions are grouped by the subsystem or pathway that their identifiers have in BiGG, VMH, KEGG or MetaCyc, so a group may be only a fragment of its pathway.

1. 2 Methylprop 2 enoyl CoA  2 Methylbut 2 enoyl CoA, EC 4.2.1.17
   H2O + Trans-2-Methylbut-2-enoyl-CoA <-> (S)-3-Hydroxy-2-methylbutyryl-CoA  (cytosol)

2. 3 hydroxyacyl CoA dehydrogenase  2 Methylacetoacetyl CoA, EC 1.1.1.35
   NAD+ + (S)-3-Hydroxy-2-methylbutyryl-CoA <-> H+ + NADH + 2-Methyl-3-acetoacetyl-CoA  (cytosol)

3. 2-Methylacetyl-CoA thiolase, EC 2.3.1.9
   CoA + 2-Methyl-3-acetoacetyl-CoA -> Acetyl-CoA + Propanoyl-CoA  (cytosol)

4. 2-oxoisovalerate dehydrogenase (acylating; 4-methyl-2-oxopentaoate), EC 1.2.1.25
   4-Methyl-2-oxopentanoate + CoA + NAD+ -> CO2 + NADH + Isovaleryl-CoA  (cytosol)
   Genes: bin_15_metaspades__11_24

5. 2-oxoisovalerate dehydrogenase (acylating; 3-methyl-2-oxobutanoate), EC 1.2.1.25
   3-Methyl-2-oxobutanoate + CoA + NAD+ -> CO2 + NADH + Isobutyryl-CoA  (cytosol)
   Genes: bin_15_metaspades__11_24

6. 2-oxoisovalerate dehydrogenase (acylating; 3-methyl-2-oxopentanoate), EC 1.2.1.25
   (S)-3-Methyl-2-oxopentanoate + CoA + NAD+ -> CO2 + NADH + 2-Methylbutanoyl-CoA  (cytosol)
   Genes: bin_15_metaspades__11_24